A KEGG organism pathway
Organism: Streptococcus dysgalactiae subsp. equisimilis AC-2713 (Prokaryotes > Bacteria > Bacilli > Streptococcus)
Genes are placed on KEGG's reference pathway by orthology. The organism may not use every step.

[Reaction sequence 1]
(1) D-Fructose 6-phosphate => D-Glucosamine 6-phosphate. L-Glutamine + D-Fructose 6-phosphate <=> L-Glutamate + D-Glucosamine 6-phosphate (R00768, EC 2.6.1.16). Catalysed by glutamine---fructose-6-phosphate transaminase (isomerizing): glmS (SDSE_1128).
(2) D-Glucosamine 6-phosphate => alpha-D-Glucosamine 1-phosphate. alpha-D-Glucosamine 1-phosphate <=> D-Glucosamine 6-phosphate (R02060, EC 5.4.2.10). Catalysed by phosphoglucosamine mutase: glmM (SDSE_1214).
(3) alpha-D-Glucosamine 1-phosphate => N-Acetyl-alpha-D-glucosamine 1-phosphate. Acetyl-CoA + alpha-D-Glucosamine 1-phosphate <=> CoA + N-Acetyl-alpha-D-glucosamine 1-phosphate (R05332, EC 2.3.1.157). Catalysed by bifunctional UDP-N-acetylglucosamine pyrophosphorylase / glucosamine-1-phosphate N-acetyltransferase: glmU (SDSE_0504).
(4) N-Acetyl-alpha-D-glucosamine 1-phosphate => UDP-N-acetyl-alpha-D-glucosamine. UTP + N-Acetyl-alpha-D-glucosamine 1-phosphate <=> Diphosphate + UDP-N-acetyl-alpha-D-glucosamine (R00416, EC 2.7.7.23). Catalysed by bifunctional UDP-N-acetylglucosamine pyrophosphorylase / glucosamine-1-phosphate N-acetyltransferase: glmU.
(5) UDP-N-acetyl-alpha-D-glucosamine => UDP-N-acetyl-3-(1-carboxyvinyl)-D-glucosamine. Phosphoenolpyruvate + UDP-N-acetyl-alpha-D-glucosamine <=> UDP-N-acetyl-3-(1-carboxyvinyl)-D-glucosamine + Orthophosphate (R00660, EC 2.5.1.7). Catalysed by UDP-N-acetylglucosamine 1-carboxyvinyltransferase: murA (SDSE_0773), murZ (SDSE_1450).
(6) UDP-N-acetyl-3-(1-carboxyvinyl)-D-glucosamine => UDP-N-acetylmuramate. UDP-N-acetylmuramate + NAD+ <=> UDP-N-acetyl-3-(1-carboxyvinyl)-D-glucosamine + NADH + H+ (R03191, EC 1.3.1.98). Catalysed by UDP-N-acetylmuramate dehydrogenase: murB (SDSE_0901). Alternatively: UDP-N-acetylmuramate + NADP+ <=> UDP-N-acetyl-3-(1-carboxyvinyl)-D-glucosamine + NADPH + H+ (R03192, EC 1.3.1.98). Catalysed by UDP-N-acetylmuramate dehydrogenase: murB.

[Reaction sequence 2]
(1) D-Glucose 1-phosphate => dTDP-glucose. dTTP + D-Glucose 1-phosphate <=> Diphosphate + dTDP-glucose (R02328, EC 2.7.7.24). Catalysed by glucose-1-phosphate thymidylyltransferase: rmlA (SDSE_1252).
(2) dTDP-glucose => dTDP-4-oxo-6-deoxy-D-glucose. dTDP-glucose <=> dTDP-4-oxo-6-deoxy-D-glucose + H2O (R06513, EC 4.2.1.46). Catalysed by dTDP-glucose 4,6-dehydratase: rmlB (SDSE_1250).
(3) dTDP-4-oxo-6-deoxy-D-glucose <=> dTDP-4-dehydro-beta-L-rhamnose (R06514, EC 5.1.3.13). Catalysed by dTDP-4-dehydrorhamnose 3,5-epimerase: rmlC (SDSE_1251).
(4) dTDP-4-dehydro-beta-L-rhamnose => dTDP-L-rhamnose. dTDP-L-rhamnose + NADP+ <=> dTDP-4-dehydro-beta-L-rhamnose + NADPH + H+ (R02777, EC 1.1.1.133). Catalysed by dTDP-4-dehydrorhamnose reductase: rmlD (SDSE_0792).

[Reaction sequence 3]
(1) alpha-D-Glucose => alpha-D-Glucose 6-phosphate. ATP + alpha-D-Glucose <=> ADP + alpha-D-Glucose 6-phosphate (R01786, EC 2.7.1.2). Catalysed by glucokinase: glcK (SDSE_1625).
(2) alpha-D-Glucose 6-phosphate => D-Glucose 1-phosphate. D-Glucose 1-phosphate <=> alpha-D-Glucose 6-phosphate (R00959, EC 5.4.2.2). Catalysed by phosphoglucomutase: manB (SDSE_1075), SDSE_1598.
(3) D-Glucose 1-phosphate => UDP-glucose. UTP + D-Glucose 1-phosphate <=> Diphosphate + UDP-glucose (R00289, EC 2.7.7.9). Catalysed by UTP--glucose-1-phosphate uridylyltransferase: hasC (SDSE_2071).

[Reaction sequence 4 (genes listed for only part of it)]
(1) D-Fructose 6-phosphate <=> D-Mannose 6-phosphate. D-Mannose 6-phosphate <=> D-Fructose 6-phosphate (R00772, EC 5.3.1.8). Catalysed by mannose-6-phosphate isomerase: pmi (SDSE_1950).
(2) D-Mannose 6-phosphate <=> D-Mannose 1-phosphate (R01818, EC 5.4.2.8). Catalysed by phosphomannomutase: SDSE_1598.
(3) D-Mannose 1-phosphate => GDP-mannose. Reaction R00885. No gene is listed for this step.

[Further reactions]
* D-Glucose 1-phosphate => ADP-glucose. ATP + D-Glucose 1-phosphate <=> Diphosphate + ADP-glucose (R00948, EC 2.7.7.27). Catalysed by glucose-1-phosphate adenylyltransferase: glgC (SDSE_0761), glgD (SDSE_0762).
* alpha-D-Glucose 6-phosphate <=> D-Fructose 6-phosphate (R13199, EC 5.3.1.9). Catalysed by glucose-6-phosphate isomerase: pgi (SDSE_2081).
* D-Fructose => D-Fructose 6-phosphate. ATP + D-Fructose <=> ADP + D-Fructose 6-phosphate (R00760, EC 2.7.1.4). Catalysed by fructokinase: scrK (SDSE_1951).

This pathway is Biosynthesis of nucleotide sugars - Streptococcus dysgalactiae subsp. equisimilis AC-2713.
KEGG pathway sdc01250
Class: Pathway map

[Modules complete in this genome]
* UDP-Glc biosynthesis, Glc => UDP-Glc (M00549)
* dTDP-L-Rha biosynthesis, Glc-1P => dTDP-L-Rha (M00793)
* UDP-GlcNAc biosynthesis, prokaryotes, Fru-6P => UDP-GlcNAc (M00909)
* UDP-MurNAc biosynthesis, Fru-6P => UDP-MurNAc (M00995)
